One subsystem of 45851.0 (lanl/friendlyNets), a genome-scale metabolic model of Eshraghiella crossota: 24 reactions and 17 genes.
The model file names no subsystems; reactions are grouped by the subsystem or pathway that their identifiers have in BiGG, VMH, KEGG or MetaCyc, so a group may be only a fragment of its pathway.

reaction | equation | compartment | EC | gene rule | PMID
(3R)-3-Hydroxybutanoyl-[acyl-carrier-protein] hydro-lyase | (R)-3-Hydroxyoctanoyl-[acyl-carrier protein] ⇌ (2E)-Octenoyl-[acp] + H2O | cytosol | 2.3.1.85, 2.3.1.86, 4.2.1.58 | fabZ or fabZ | -
(3R)-3-Hydroxybutanoyl-[acyl-carrier-protein] hydro-lyase | (R)-3-Hydroxybutanoyl-[acyl-carrier protein] ⇌ But-2-enoyl-[acyl-carrier protein] + H2O | cytosol | 4.2.1.58 | fabZ or fabZ | -
(3R)-3-Hydroxypalmitoyl-[acyl-carrier-protein] hydro-lyase | HMA ⇌ (2E)-Tetradecenoyl-[acp] + H2O | cytosol | 2.3.1.85, 2.3.1.86, 4.2.1.59 | fabZ or fabZ | -
(3R)-3-Hydroxypalmitoyl-[acyl-carrier-protein]:NADP+ oxidoreductase | R-3-hydroxypalmitoyl-acyl-carrierprotein- + NADP ⇌ 3-oxohexadecanoyl-acp + NADPH | cytosol | 1.1.1.100, 2.3.1.85, 2.3.1.86 | fabG | -
(3R)-3-Hydroxydodecanoyl-[acyl-carrier-protein]:NADP+ oxidoreductase | D-3-Hydroxydodecanoyl-[acp] + NADP ⇌ NADPH + 3-oxododecanoyl-acp | cytosol | 1.1.1.100, 2.3.1.85, 2.3.1.86 | fabG | -
(3R)-3-Hydroxydecanoyl-[acyl-carrier-protein]:NADP+ oxidoreductase | (R)-3-Hydroxydecanoyl-[acyl-carrier protein] + NADP ⇌ 3-oxodecanoyl-acp + NADPH + H+ | cytosol | 1.1.1.100, 2.3.1.85, 2.3.1.86 | fabG | -
(3R)-3-Hydroxyhexanoyl-[acyl-carrier-protein]:NADP+ oxidoreductase | D-3-Hydroxyhexanoyl-[acp] + NADP ⇌ NADPH + 3-Oxohexanoyl-[acp] | cytosol | 1.1.1.100, 2.3.1.85, 2.3.1.86 | fabG | -
(3R)-3-Hydroxybutanoyl-[acyl-carrier-protein] hydro-lyase | D-3-Hydroxyhexanoyl-[acp] ⇌ (2E)-Hexenoyl-[acp] + H2O | cytosol | 2.3.1.85, 2.3.1.86, 4.2.1.58 | fabZ or fabZ | -
(3R)-3-Hydroxybutanoyl-[acyl-carrier protein]:NADP+ oxidoreductase | NADP + (R)-3-Hydroxybutanoyl-[acyl-carrier protein] ⇌ NADPH + Acetoacetyl-ACP | cytosol | 1.1.1.100, 2.3.1.85, 2.3.1.86 | fabG | -
Palmitate:CoA ligase (AMP-forming) | ATP + CoA + Palmitate → Palmitoyl-CoA + PPi + AMP + H+ | cytosol | 6.2.1.3 | NQ527_RS06590 or NQ527_RS01035 or NQ527_RS06605 or NQ527_RS07200 | -
(3R)-3-Hydroxytetradecanoyl-[acyl-carrier-protein]:NADP+ oxidoreductase | NADP + HMA ⇌ NADPH + 3-oxotetradecanoyl-acp | cytosol | 1.1.1.100, 2.3.1.85, 2.3.1.86 | fabG | -
(3R)-3-Hydroxybutanoyl-[acyl-carrier-protein] hydro-lyase | D-3-Hydroxydodecanoyl-[acp] ⇌ (2E)-Dodecenoyl-[acp] + H2O | cytosol | 2.3.1.85, 2.3.1.86, 4.2.1.58 | fabZ or fabZ | -
Acetyl-CoA:carbon-dioxide ligase (ADP-forming) | ATP + Acetyl-CoA + H2CO3 → ADP + Phosphate + H+ + Malonyl-CoA | cytosol | 6.4.1.2 | NQ527_RS07150 or NQ527_RS01070 or NQ527_RS07140 or NQ527_RS07150 or NQ527_RS01070 or NQ527_RS01230 | -
Malonyl-CoA:[acyl-carrier-protein] S-malonyltransferase | H+ + Malonyl-CoA + ACP ⇌ CoA + Malonyl-acyl-carrierprotein- | cytosol | 2.3.1.39, 2.3.1.85, 2.3.1.86 | NQ527_RS01040 or acpP or acpP or NQ527_RS01020 or fabD | -
butyryl-[acyl-carrier protein]:malonyl-[acyl-carrier-protein] C-acyltransferase (decarboxylating) | Butyryl-ACP + Malonyl-acyl-carrierprotein- → 3-Oxohexanoyl-[acp] + CO2 + ACP | cytosol | 2.3.1.179, 2.3.1.180, 2.3.1.41 | NQ527_RS01045 or WP_040332349.1 | -
acetyl-CoA:[acyl-carrier-protein] S-acetyltransferase | Acetyl-CoA + ACP ⇌ CoA + Acetyl-ACP | cytosol | 2.3.1.179, 2.3.1.180, 2.3.1.38 | NQ527_RS01040 or acpP or acpP or NQ527_RS01020 | -
Acyl-[acyl-carrier-protein]:malonyl-[acyl-carrier-protein] C-acyltransferase (decarboxylating) | Acetyl-ACP + Malonyl-acyl-carrierprotein- → CO2 + Acetoacetyl-ACP + ACP | cytosol | 2.3.1.179, 2.3.1.180, 2.3.1.41 | NQ527_RS01045 or WP_040332349.1 | -
hexanoyl-[acyl-carrier protein]:malonyl-[acyl-carrier-protein] C-acyltransferase (decarboxylating) | Hexanoyl-ACP + H+ + Malonyl-acyl-carrierprotein- → 3-oxooctanoyl-acp + CO2 + ACP | cytosol | 2.3.1.179, 2.3.1.180, 2.3.1.41 | NQ527_RS01045 or WP_040332349.1 | -
(3R)-3-Hydroxyoctanoyl-[acyl-carrier-protein]:NADP+ oxidoreductase | NADP + (R)-3-Hydroxyoctanoyl-[acyl-carrier protein] ⇌ NADPH + H+ + 3-oxooctanoyl-acp | cytosol | 1.1.1.100, 2.3.1.85, 2.3.1.86 | fabG | -
FabH | Acetyl-CoA + Malonyl-acyl-carrierprotein- → Acetoacetyl-ACP + CoA + CO2 | cytosol | 2.3.1.180 | NQ527_RS03825 | -
Decanoyl-[acyl-carrier protein]:malonyl-[acyl-carrier-protein] C-acyltransferase (decarboxylating) | Decanoyl-ACP + Malonyl-acyl-carrierprotein- → 3-oxododecanoyl-acp + CO2 + ACP | cytosol | 2.3.1.179, 2.3.1.180, 2.3.1.41 | NQ527_RS01045 or WP_040332349.1 | -
dodecanoyl-[acyl-carrier-protein]:malonyl-[acyl-carrier-protein] C-acyltransferase (decarboxylating) | Dodecanoyl-ACP + Malonyl-acyl-carrierprotein- → 3-oxotetradecanoyl-acp + CO2 + ACP | cytosol | 2.3.1.179, 2.3.1.180, 2.3.1.41 | NQ527_RS01045 or WP_040332349.1 | -
Tetradecanoyl-[acyl-carrier protein]:malonyl-[acyl-carrier-protein] C-acyltransferase (decarboxylating) | Myristoyl-ACP + Malonyl-acyl-carrierprotein- → CO2 + 3-oxohexadecanoyl-acp + ACP | cytosol | 2.3.1.179, 2.3.1.180, 2.3.1.41 | NQ527_RS01045 or WP_040332349.1 | -
Octanoyl-[acyl-carrier protein]:malonyl-[acyl-carrier-protein] C-acyltransferase (decarboxylating) | Octanoyl-ACP + Malonyl-acyl-carrierprotein- → CO2 + 3-oxodecanoyl-acp + ACP | cytosol | 2.3.1.179, 2.3.1.180, 2.3.1.41 | NQ527_RS01045 or WP_040332349.1 | -

Genes: fabZ, NQ527_RS01045, WP_040332349.1, NQ527_RS03825, fabG, NQ527_RS01040, acpP, NQ527_RS01020, fabD, NQ527_RS06590, NQ527_RS01035, NQ527_RS06605, NQ527_RS07200, NQ527_RS07150, NQ527_RS01070, NQ527_RS07140, NQ527_RS01230

Subsystem: Fatty acid biosynthesis